One subsystem of Methylobacillus flagellatus KT SEED model (ModelSEED/ProjectNotebooks), a genome-scale metabolic model of Methylobacillus flagellatus KT: 10 reactions and 8 genes.

1. ATP:cobinamide Cobeta-adenosyltransferase, EC 2.5.1.17
   ATP + Cobinamide <-> Triphosphate + Adenosyl cobinamide  (cytosol)
   Genes: peg.124 or peg.626

2. cob(I)alamin adenosyltransferase, EC 2.5.1.17
   ATP + Cbl <-> Calomide + Triphosphate  (cytosol)
   Genes: peg.124 or peg.626

3. Adenosyl cobinamide kinase, EC 2.7.1.156
   ATP + Adenosyl cobinamide <-> ADP + H+ + Adenosyl cobinamide phosphate  (cytosol)
   Genes: peg.117

4. adenosylcobyric acid:(R)-1-aminopropan-2-yl phosphate ligase, EC 6.3.1.10
   ATP + (R)-1-Aminopropan-2-yl phosphate + Adenosylcobyric acid <-> ADP + Phosphate + 2 H+ + Adenosyl cobinamide phosphate  (cytosol)
   Genes: peg.106

5. rxn04413, EC 2.7.1.156
   GTP + Adenosyl cobinamide <-> GDP + H+ + Adenosyl cobinamide phosphate  (cytosol)
   Genes: peg.117

6. adenosylcobyric acid:(R)-1-aminopropan-2-ol ligase (ADP-forming), EC 6.3.1.10
   ATP + 1-Aminopropan-2-ol + Adenosylcobyric acid <-> ADP + Phosphate + H+ + Adenosyl cobinamide  (cytosol)
   Genes: peg.106

7. Hydrogenobyrinate  <=> Hydrogenobyrinate a,c diamide
   H2O + 2 ATP + 2 L-Glutamine + Hydrogenobyrinate <-> 2 ADP + PPi + 2 L-Glutamate + Hydrogenobyrinate diamide  (cytosol)
   Genes: peg.123

8. rxn06979, EC 6.3.1.-
   2 H2O + 2 ATP + 2 L-Glutamine + Cobyrinate <-> 2 ADP + 2 Phosphate + 2 L-Glutamate + 2 H+ + Cob(II)yrinate diamide  (cytosol)
   Genes: peg.123

9. cob(II)yrinic acid-a,c-diamide:FMN oxidoreductase, EC 1.16.8.1
   flavin_mononucleotide reduced_C17H22N4O9P + 2 Cob(II)yrinate diamide <-> FMN + 2 H+ + 2 Cob(I)yrinate diamide  (cytosol)
   Genes: peg.119

10. S-Adenosyl-L-methionine:uroporphyrin-III C-methyltransferase, EC 1.3.1.76
   NAD + Precorrin 2 <-> NADH + H+ + Sirohydrochlorin  (cytosol)
   Genes: peg.321 or peg.654

Subsystem: Coenzyme B12 biosynthesis